AlgaGEM (anvasquezre/cobrapy_pipeline): Synthesis and degradation of ketone bodies
Organism: an organism or community that the file does not name
7 reactions and 6 genes.

1. acetyl-CoA C-acyltransferase, putative / 3-ketoacyl-CoA thiolase, putative (R00238_m), EC 2.3.1.16
   2 Acetyl-CoA <-> CoA_m + Acetoacetyl-CoA  (mitochondrion)
   Genes: CHLREDRAFT_118204 or CHLREDRAFT_138637

2. acetyl-CoA C-acyltransferase, putative / 3-ketoacyl-CoA thiolase, putative (R00238_p), EC 2.3.1.16
   2 Acetyl-CoA <-> CoA + Acetoacetyl-CoA  (plastid)
   Genes: CHLREDRAFT_118204 or CHLREDRAFT_138637

3. acetyl-CoA C-acyltransferase, putative / 3-ketoacyl-CoA thiolase, putative (R00238_x), EC 2.3.1.16
   2 Acetyl-CoA <-> CoA_x + Acetoacetyl-CoA  (peroxisome)
   Genes: CHLREDRAFT_118204 or CHLREDRAFT_138637

4. hydroxymethylglutaryl-CoA lyase, putative / 3-hydroxy-3-methylglutarate-CoA lyase, putative / HMG-CoA lyase, putative (R01360_c), EC 4.1.3.4
   (S)-3-Hydroxy-3-methylglutaryl-CoA <-> Acetyl-CoA + Acetoacetate  (cytosol)
   Genes: CHLREDRAFT_195057

5. CHLREDRAFT_116006 hypothetical protein  [SP:A8IUB3_CHLRE] (R01361_c)
   (R)-3-Hydroxybutanoate + NAD+ <-> Acetoacetate + NADH + H+_c  (cytosol)
   Genes: CHLREDRAFT_116006 or CHLREDRAFT_139865

6. acetyl-CoA C-acyltransferase, putative / 3-ketoacyl-CoA thiolase, putative (R00238_c), EC 2.3.1.16
   2 Acetyl-CoA <-> CoA_c + Acetoacetyl-CoA  (cytosol)
   Genes: CHLREDRAFT_118204 or CHLREDRAFT_138637

7. hydroxymethylglutaryl-CoA synthase / HMG-CoA synthase / 3-hydroxy-3-methylglutaryl coenzyme A synthase (R01978_c), EC 2.3.3.10
   (S)-3-Hydroxy-3-methylglutaryl-CoA + CoA_c <-> Acetyl-CoA + H2O_c + Acetoacetyl-CoA  (cytosol)
   Genes: CHLREDRAFT_118594

Genes: CHLREDRAFT_118204, CHLREDRAFT_138637, CHLREDRAFT_195057, CHLREDRAFT_116006, CHLREDRAFT_139865, CHLREDRAFT_118594